# Cardiolipin Biosynthesis CL(i-15:0/17:0/21:0/a-21:0) (SMP0691537)

Organism: Rattus norvegicus
Category: Metabolite Pathway / Metabolic
Propagated by homology from SMP0237674

## Summary
Cardiolipin (CL) is an important component of the inner mitochondrial membrane where it constitutes about 20% of the total lipid composition. It is essential for the optimal function of numerous enzymes that are involved in mitochondrial energy metabolism (Wikipedia). Cardiolipin biosynthesis occurs mainly in the mitochondria, but there also exists an alternative synthesis route for CDP-diacylglycerol that takes place in the endoplasmic reticulum. This second route may supplement this pathway. All membrane-localized enzymes are coloured dark green in the image. First, dihydroxyacetone phosphate (or glycerone phosphate) from glycolysis is used by the cytosolic enzyme glycerol-3-phosphate dehydrogenase [NAD(+)] to synthesize sn-glycerol 3-phosphate. Second, the mitochondrial outer membrane enzyme glycerol-3-phosphate acyltransferase esterifies an acyl-group to the sn-1 position of sn-glycerol 3-phosphate to form 1-acyl-sn-glycerol 3-phosphate (lysophosphatidic acid or LPA). Third, the enzyme 1-acyl-sn-glycerol-3-phosphate acyltransferase converts LPA into phosphatidic acid (PA or 1,2-diacyl-sn-glycerol 3-phosphate) by esterifying an acyl-group to the sn-2 position of the glycerol backbone. PA is then transferred to the inner mitochondrial membrane to continue cardiolipin synthesis. Fourth, magnesium-dependent phosphatidate cytidylyltransferase catalyzes the conversion of PA into CDP-diacylglycerol. Fifth, CDP-diacylglycerol--glycerol-3-phosphate 3-phosphatidyltransferase synthesizes phosphatidylglycerophosphate (PGP). Sixth, phosphatidylglycerophosphatase and protein-tyrosine phosphatase dephosphorylates PGP to form phosphatidylglycerol (PG). Last, cardiolipin synthase catalyzes the synthesis of cardiolipin by transferring a phosphatidyl group from a second CDP-diacylglycerol to PG. It requires a divalent metal cation cofactor.

## References
PMID 15057822, PMID 22673903, PMID 15489334, PMID 15632090